P.putidaF1_draft.xml (federatedcloud/DouglasMetabolicModels): Urea cycleamino group metabolism
Organism: an organism or community that the file does not name
11 reactions and 14 genes.

- N2 Acetyl L ornithine + H2O -> Acetate + Ornithine in the cytosol. acetylornithine deacetylase (EC 3.5.1.16), encoded by Pput_5093.
- Carbamoyl phosphate + Ornithine <-> L Citrulline + H + Phosphate in the cytosol. ornithine carbamoyltransferase (EC 2.1.3.3), encoded by Pput_1037 or Pput_1120.
- H + Ornithine -> CO2 + Putrescine in the cytosol. Ornithine Decarboxylase (EC 4.1.1.17), encoded by Pput_0894.
- N2 Acetyl L ornithine + L Glutamate <-> N Acetyl L glutamate + Ornithine in the cytosol. ornithine transacetylase (EC 2.3.1.35), encoded by Pput_4378.
- N Acetyl L glutamate + ATP -> N Acetyl L glutamyl 5 phosphate + ADP in the cytosol. acetylglutamate kinase (EC 2.7.2.8), encoded by Pput_5198.
- N Acetyl L glutamate 5 semialdehyde + NADP+ + Phosphate <-> N Acetyl L glutamyl 5 phosphate + H + Nicotinamide adenine dinucleotide phosphate reduced in the cytosol. N acetyl g glutamyl phosphate reductase (EC 1.2.1.38), encoded by Pput_2100.
- N2 Acetyl L ornithine + 2 Oxoglutarate <-> N Acetyl L glutamate 5 semialdehyde + L Glutamate in the cytosol. acetylornithine transaminase (EC 2.6.1.11), encoded by Pput_1434.
- Acetyl CoA + L Glutamate -> N Acetyl L glutamate + CoA + H in the cytosol. N acetylglutamate synthase (EC 2.3.1.1), encoded by Pput_4378 or Pput_5092.
- ATP + L Glutamate -> ADP + L Glutamate 5 phosphate in the cytosol. glutamate 5 kinase (EC 2.7.2.11), encoded by Pput_0723.
- Agmatine + H2O -> Putrescine + Urea in the cytosol. agmatinase (EC 3.5.3.11), encoded by Pput_3541.
- 2 H + H2O + Urea -> CO2 + 2 Ammonium in the cytosol. urease (EC 3.5.1.5), encoded by Pput_2846 and Pput_2845 and Pput_2844.